Path2Models BMID000000140960: Nicotinate and nicotinamide metabolism
Organism: Streptococcus pneumoniae serotype 19F (strain G54)
17 reactions and 14 genes.
The model assigns no subsystems; reactions are grouped by the KEGG pathway of their KEGG reaction, so a group may be only a fragment of its pathway. Arrows are two-way because the pipeline did not curate directions.

reaction | equation | compartment | EC | gene rule | PMID
L-aspartate:oxygen oxidoreductase | H(+) + hydrogen peroxide + Iminoaspartate <=> dioxygen + L-aspartate(1-) | intracellular | 1.4.3.16 | - | -
glycerone phosphate:iminosuccinate alkyltransferase (cyclizing) | Iminoaspartate + glycerone phosphate <=> 2 H2O + quinolinate(2-) + phosphate | intracellular | 2.5.1.72 | - | -
Nicotinate-nucleotide:pyrophosphate phosphoribosyltransferase (carboxylating) | 2 H(+) + 5-phosphoribosyl diphosphate + quinolinate(2-) <=> diphosphate(3-) + CO(2) + nicotinate beta-D-ribonucleotide | intracellular | 2.4.2.19 | SPG_1930 or MetaCyc_GCA3_1928_MONOMER | -
ATP:nicotinamide-nucleotide adenylyltransferase | H(+) + nicotinate beta-D-ribonucleotide + ATP <=> diphosphate(3-) + deamido-NAD(2-) | intracellular | 2.7.7.1, 2.7.7.18 | SPG_1652 or MetaCyc_GCA3_1650_MONOMER | -
deamido-NAD+:ammonia ligase (AMP-forming) | H(+) + diphosphate(3-) + AMP + NAD(+) <=> NH4(+) + ATP + deamido-NAD(2-) | intracellular | 6.3.1.5, 6.3.5.1 | SPG_1360 or MetaCyc_GCA3_1359_MONOMER | -
Deamido-NAD+:L-glutamine amido-ligase (AMP-forming) | H2O + ATP + deamido-NAD(2-) + L-glutamine zwitterion <=> H(+) + diphosphate(3-) + AMP + NAD(+) + L-glutamate | intracellular | 6.3.1.5, 6.3.5.1 | SPG_1360 or MetaCyc_GCA3_1359_MONOMER | -
ATP:nicotinamide-nucleotide adenylyltransferase | H(+) + ATP + beta-nicotinamide D-ribonucleotide <=> diphosphate(3-) + NAD(+) | intracellular | 2.7.7.1, 2.7.7.18 | SPG_1652 | -
ATP:NAD+ 2'-phosphotransferase | H(+) + NADP(+) + ADP <=> ATP + NAD(+) | intracellular | 2.7.1.23 | SPG_1018 or MetaCyc_GCA3_1018_MONOMER | -
NADPH:NAD+ oxidoreductase | NADPH + NAD(+) <=> NADH(2-) + NADP(+) | intracellular | 1.6.1.1, 1.6.1.2 | SPG_1018 | -
NAD nucleosidase, mitochondrial | H2O + NAD(+) <=> H(+) + nicotinamide + ADP-D-ribose | intracellular | 3.2.2.5, 3.2.2.6, 3.5.1.- | - | -
N-Ribosylnicotinamide:orthophosphate ribosyltransferase | H(+) + nicotinamide + alpha-D-ribose 1-phosphate(2-) <=> beta-nicotinamide D-riboside + phosphate | intracellular | 2.4.2.1 | SPG_0752 or SPG_0756 | -
Nicotinamide amidohydrolase | H2O + nicotinamide <=> NH4(+) + nicotinate | intracellular | 3.5.1.19 | MetaCyc_GCA3_400_MONOMER | -
Nicotinate D-ribonucleoside:orthophosphate ribosyltransferase | H(+) + nicotinate + alpha-D-ribose 1-phosphate(2-) <=> beta-D-ribosylnicotinate + phosphate | intracellular | 2.4.2.1 | SPG_0752 or SPG_0756 | -
Nicotinate D-ribonucleotide:diphosphate phosphoribosyltransferase | H(+) + nicotinate + 5-phosphoribosyl diphosphate <=> diphosphate(3-) + nicotinate beta-D-ribonucleotide | intracellular | 2.4.2.11 | SPG_1361 or MetaCyc_GCA3_1360_MONOMER | -
Nicotinamide-D-ribonucleotide amidohydrolase | H2O + beta-nicotinamide D-ribonucleotide <=> NH4(+) + nicotinate beta-D-ribonucleotide | intracellular | 3.5.1.42 | MetaCyc_GCA3_1848_MONOMER | -
Nicotinamide D-ribonucleotide phosphoribohydrolase | H2O + beta-nicotinamide D-ribonucleotide <=> H(+) + nicotinamide + D-ribose 5-phosphate | intracellular | 3.2.2.14 | - | -
NAD+ phosphohydrolase | H2O + NAD(+) <=> 2 H(+) + AMP + beta-nicotinamide D-ribonucleotide | intracellular | 3.6.1.22, 3.6.1.9, 6.5.1.2 | - | -